fatty acid alpha-oxidation II in Isoalcanivorax pacificus
Subsystem of Alcanivorax-pacificus (paromita98/RECONSTRUCTION-OF-GENOME-SCALE-METABOLIC-MODEL), a genome-scale metabolic model of Isoalcanivorax pacificus. It holds 57 reactions and 9 genes.

reaction | equation | compartment | EC | gene rule | PMID
rxn00196_c0: 2,5-dioxopentanoate:NADP+ 5-oxidoreductase | H2O + NADP + 2,5-Dioxopentanoate <-> 2 H+ + 2-Oxoglutarate + NADPH | cytosol | 1.2.1.3, 1.1.1.70 | NZ_CP004387_1_122227_120842 or NZ_CP004387_1_1313440_1312046 or NZ_CP004387_1_1556292_1557737 or NZ_CP004387_1_1605592_1607118 or NZ_CP004387_1_2084304_2082997 or NZ_CP004387_1_2840648_2839215 or NZ_CP004387_1_773321_771885 | -
rxn00372_c0: Formyl-CoA hydrolase | H2O + Formyl-CoA -> 2 H+ + CoA + Formate | cytosol | 3.1.2.10 | - | -
rxn00506_c0: Acetaldehyde:NAD+ oxidoreductase | H2O + NAD + Acetaldehyde -> 2 H+ + NADH + Acetate | cytosol | 1.2.1.5 | NZ_CP004387_1_122227_120842 or NZ_CP004387_1_1313440_1312046 or NZ_CP004387_1_1556280_1557737 or NZ_CP004387_1_1605592_1607118 or NZ_CP004387_1_2084304_2082997 or NZ_CP004387_1_773321_771885 | -
rxn00653_c0: 3-aminopropanal:NAD+ oxidoreductase | 2 H+ + NADH + beta-Alanine <-> H2O + NAD + 3-Aminopropanal | cytosol | 1.2.1.5 | NZ_CP004387_1_122227_120842 or NZ_CP004387_1_1313440_1312046 or NZ_CP004387_1_1556280_1557737 or NZ_CP004387_1_1605592_1607118 or NZ_CP004387_1_2084304_2082997 or NZ_CP004387_1_773321_771885 | -
rxn00873_c0: Butanoate:CoA ligase (AMP-forming) | ATP + CoA + Butyrate -> PPi + H+ + AMP + Butyryl-CoA | cytosol | 6.2.1.3 | - | -
rxn00947_c0: Palmitate:CoA ligase (AMP-forming) | ATP + CoA + Palmitate -> PPi + H+ + AMP + Palmitoyl-CoA | cytosol | 6.2.1.3 | - | -
rxn01286_c0: D-Glyceraldehyde:NAD+ oxidoreductase | H2O + NAD + D-Glyceraldehyde -> 2 H+ + NADH + Glycerate | cytosol | 1.2.1.3, 1.1.1.70 | NZ_CP004387_1_122227_120842 or NZ_CP004387_1_1313440_1312046 or NZ_CP004387_1_1556292_1557737 or NZ_CP004387_1_1605592_1607118 or NZ_CP004387_1_2084304_2082997 or NZ_CP004387_1_773321_771885 | -
rxn01459_c0: 4-Aminobutyraldehyde:NAD+ oxidoreductase | H2O + NADP + 4-Aminobutanal -> 2 H+ + NADPH + GABA | cytosol | 1.2.1.3, 1.1.1.70 | NZ_CP004387_1_122227_120842 or NZ_CP004387_1_1313440_1312046 or NZ_CP004387_1_1556292_1557737 or NZ_CP004387_1_1605592_1607118 or NZ_CP004387_1_2084304_2082997 or NZ_CP004387_1_773321_771885 | -
rxn01851_c0: 4-aminobutanal:NAD+ 1-oxidoreductase | H2O + NAD + 4-Aminobutanal -> 2 H+ + NADH + GABA | cytosol | 1.2.1.3, 1.1.1.70 | NZ_CP004387_1_122227_120842 or NZ_CP004387_1_1313440_1312046 or NZ_CP004387_1_1556292_1557737 or NZ_CP004387_1_1605592_1607118 or NZ_CP004387_1_2084304_2082997 or NZ_CP004387_1_773321_771885 | -
rxn01937_c0: Indole-3-acetaldehyde:NAD+ oxidoreductase | H2O + NAD + Indoleacetaldehyde <-> 2 H+ + NADH + Indoleacetate | cytosol | 1.2.1.3, 1.1.1.70 | NZ_CP004387_1_122227_120842 or NZ_CP004387_1_1313440_1312046 or NZ_CP004387_1_1556292_1557737 or NZ_CP004387_1_1605592_1607118 or NZ_CP004387_1_2084304_2082997 or NZ_CP004387_1_773321_771885 | -
rxn02106_c0: 2-Propyn-1-al:NAD+ oxidoreductase | H2O + NAD + 2-Propyn-1-al <-> 2 H+ + NADH + Propynoate | cytosol | 1.2.1.3, 1.1.1.70 | NZ_CP004387_1_122227_120842 or NZ_CP004387_1_1313440_1312046 or NZ_CP004387_1_1556292_1557737 or NZ_CP004387_1_1605592_1607118 or NZ_CP004387_1_2084304_2082997 or NZ_CP004387_1_773321_771885 | -
rxn02122_c0: D-Glucuronolactone:NAD+ oxidoreductase | 2 H2O + NAD + Glucurone -> 3 H+ + NADH + D-Glucarate | cytosol | 1.2.1.3, 1.1.1.70 | NZ_CP004387_1_122227_120842 or NZ_CP004387_1_1313440_1312046 or NZ_CP004387_1_1556292_1557737 or NZ_CP004387_1_1605592_1607118 or NZ_CP004387_1_2084304_2082997 or NZ_CP004387_1_773321_771885 | -
rxn02350_c0: 4-Trimethylammoniobutanal:NAD+ 1-oxidoreductase | H2O + NAD + 4-Trimethylammoniobutanal <-> 2 H+ + NADH + gamma-butyrobetaine | cytosol | 1.2.1.47 | NZ_CP004387_1_122227_120842 or NZ_CP004387_1_1313383_1312028 or NZ_CP004387_1_1556292_1557737 or NZ_CP004387_1_1605592_1607118 or NZ_CP004387_1_2084304_2082997 or NZ_CP004387_1_2840648_2839215 or NZ_CP004387_1_773321_771885 | -
rxn02364_c0: 3,4-Dihydroxyphenylacetaldehyde:NAD+ oxidoreductase | H2O + NAD + Protocatechuatealdehyde <-> 2 H+ + NADH + Homoprotocatechuate | cytosol | 1.2.1.5 | NZ_CP004387_1_122227_120842 or NZ_CP004387_1_1313440_1312046 or NZ_CP004387_1_1556280_1557737 or NZ_CP004387_1_1605592_1607118 or NZ_CP004387_1_2084304_2082997 or NZ_CP004387_1_773321_771885 | -
rxn02729_c0: (S)-Methylmalonate semialdehyde:NAD+ oxidoreductase | H2O + NAD + 3-Oxo-2-methylpropanoate <-> 2 H+ + NADH + Methylmalonate | cytosol | 1.2.1.3, 1.1.1.70 | NZ_CP004387_1_122227_120842 or NZ_CP004387_1_1313440_1312046 or NZ_CP004387_1_1556292_1557737 or NZ_CP004387_1_1605592_1607118 or NZ_CP004387_1_2084304_2082997 or NZ_CP004387_1_773321_771885 | -
rxn02853_c0: Imidazole acetaldehyde:NAD+ oxidoreductase | H2O + NAD + Imidazole acetaldehyde <-> 2 H+ + NADH + 4-Imidazoleacetate | cytosol | 1.2.1.3, 1.1.1.70 | NZ_CP004387_1_122227_120842 or NZ_CP004387_1_1313440_1312046 or NZ_CP004387_1_1556292_1557737 or NZ_CP004387_1_1605592_1607118 or NZ_CP004387_1_2084304_2082997 or NZ_CP004387_1_773321_771885 | -
rxn03106_c0: 3alpha,7alpha-Dihydroxy-5beta-cholestan-26-al:NAD+ oxidoreductase | H2O + NAD + 3alpha,7alpha-Dihydroxy-5beta-cholestan-26-al <-> 2 H+ + NADH + 3alpha,7alpha-Dihydroxy-5beta-cholestanate | cytosol | 1.2.1.3, 1.1.1.70 | NZ_CP004387_1_122227_120842 or NZ_CP004387_1_1313440_1312046 or NZ_CP004387_1_1556292_1557737 or NZ_CP004387_1_1605592_1607118 or NZ_CP004387_1_2084304_2082997 or NZ_CP004387_1_773321_771885 | -
rxn03335_c0: 3,4-Dihydroxymandelaldehyde:NAD+ oxidoreductase | H2O + NAD + 3,4-Dihydroxymandelaldehyde <-> 2 H+ + NADH + Dihydroxymandelic acid | cytosol | 1.2.1.5 | NZ_CP004387_1_122227_120842 or NZ_CP004387_1_1313440_1312046 or NZ_CP004387_1_1556280_1557737 or NZ_CP004387_1_1605592_1607118 or NZ_CP004387_1_2084304_2082997 or NZ_CP004387_1_773321_771885 | -
rxn03343_c0: 3-Methoxy-4-hydroxyphenylglycolaldehyde:NAD+ oxidoreductase | H2O + NAD + 3-Methoxy-4-hydroxyphenylglycolaldehyde <-> 2 H+ + NADH + Vanillylmandelic acid | cytosol | 1.2.1.5 | NZ_CP004387_1_122227_120842 or NZ_CP004387_1_1313440_1312046 or NZ_CP004387_1_1556280_1557737 or NZ_CP004387_1_1605592_1607118 or NZ_CP004387_1_2084304_2082997 or NZ_CP004387_1_773321_771885 | -
rxn03354_c0: 5-Hydroxyindoleacetaldehyde:NAD+ oxidoreductase | H2O + NAD + 5-Hydroxyindoleacetaldehyde <-> 2 H+ + NADH + 5-Hydroxyindoleacetate | cytosol | 1.2.1.3, 1.1.1.70 | NZ_CP004387_1_122227_120842 or NZ_CP004387_1_1313440_1312046 or NZ_CP004387_1_1556292_1557737 or NZ_CP004387_1_1605592_1607118 or NZ_CP004387_1_2084304_2082997 or NZ_CP004387_1_773321_771885 | -
rxn03423_c0: N4-Acetylaminobutanal:NAD+ oxidoreductase | H2O + NAD + N4-Acetylaminobutanal <-> 2 H+ + NADH + 4-Acetamidobutanoate | cytosol | 1.2.1.3, 1.1.1.70 | NZ_CP004387_1_122227_120842 or NZ_CP004387_1_1313440_1312046 or NZ_CP004387_1_1556292_1557737 or NZ_CP004387_1_1605592_1607118 or NZ_CP004387_1_2084304_2082997 or NZ_CP004387_1_773321_771885 | -
rxn03598_c0: Chloroacetaldehyde:NAD+ oxidoreductase | H2O + NAD + 2-Chloroethanal <-> 2 H+ + NADH + Chloroacetic acid | cytosol | 1.2.1.3, 1.1.1.70 | NZ_CP004387_1_122227_120842 or NZ_CP004387_1_1313440_1312046 or NZ_CP004387_1_1556292_1557737 or NZ_CP004387_1_1605592_1607118 or NZ_CP004387_1_2084304_2082997 or NZ_CP004387_1_773321_771885 | -
rxn04234_c0: Aldehyde:NAD+ oxidoreductase | H2O + NAD + Perillaldehyde <-> 2 H+ + NADH + Perillic acid | cytosol | 1.2.1.3, 1.1.1.70 | NZ_CP004387_1_122227_120842 or NZ_CP004387_1_1313440_1312046 or NZ_CP004387_1_1556292_1557737 or NZ_CP004387_1_1605592_1607118 or NZ_CP004387_1_2084304_2082997 or NZ_CP004387_1_773321_771885 | -
rxn05247_c0: FACOAL140(ISO) | ATP + CoA + fa1 -> PPi + AMP + fa1coa | cytosol | 6.2.1.3 | - | -
rxn05248_c0: FACOAL150(anteiso) | ATP + CoA + fa4 -> PPi + AMP + fa4coa | cytosol | 6.2.1.3 | - | -
rxn05249_c0: FACOAL150(ISO) | ATP + CoA + fa3 -> PPi + AMP + fa3coa | cytosol | 6.2.1.3 | - | -
rxn05250_c0: FACOAL160(ISO) | ATP + CoA + fa6 -> PPi + AMP + fa6coa | cytosol | 6.2.1.3 | - | -
rxn05251_c0: FACOAL170(anteiso) | ATP + CoA + fa12 -> PPi + AMP + fa12coa | cytosol | 6.2.1.3 | - | -
rxn05252_c0: FACOAL170(ISO) | ATP + CoA + fa11 -> PPi + AMP + fa11coa | cytosol | 6.2.1.3 | - | -
rxn05736_c0: acyl-coenzyme A ligase | ATP + CoA + Myristic acid -> PPi + H+ + AMP + Myristoyl-CoA | cytosol | 6.2.1.3 | - | -
rxn08448_c0: fatty-acid-CoA ligase (decanoate transport via vectoral Co-A coupling) | ATP [cytosol] + CoA [cytosol] + H+ [extracellular space] + Decanoate [extracellular space] -> PPi [cytosol] + 2 H+ [cytosol] + AMP [cytosol] + Decanoyl-CoA [cytosol] | several | 6.2.1.3 | - | -
rxn08449_c0: fatty-acid-CoA ligase (dodecanoate transport via vectoral Co-A coupling) | ATP [cytosol] + CoA [cytosol] + H+ [extracellular space] + ddca [extracellular space] -> PPi [cytosol] + 2 H+ [cytosol] + AMP [cytosol] + Lauroyl-CoA [cytosol] | several | 6.2.1.3 | - | -
rxn08450_c0: fatty-acid-CoA ligase (tetradecanoate transport via vectoral Co-A coupling) | ATP [cytosol] + CoA [cytosol] + H+ [extracellular space] + Myristic acid [extracellular space] -> PPi [cytosol] + 2 H+ [cytosol] + AMP [cytosol] + Myristoyl-CoA [cytosol] | several | 6.2.1.3 | - | -
rxn08451_c0: fatty-acid-CoA ligase (tetradecenoate transport via vectoral Co-A coupling) | ATP [cytosol] + CoA [cytosol] + H+ [extracellular space] + tetradecenoate [extracellular space] -> PPi [cytosol] + H+ [cytosol] + AMP [cytosol] + Tetradecenoyl-CoA [cytosol] | several | 6.2.1.3 | - | -
rxn08452_c0: fatty-acid-CoA ligase (hexadecanoate transport via vectoral Co-A coupling) | ATP [cytosol] + CoA [cytosol] + H+ [extracellular space] + Palmitate [extracellular space] -> PPi [cytosol] + 2 H+ [cytosol] + AMP [cytosol] + Palmitoyl-CoA [cytosol] | several | 6.2.1.3 | - | -
rxn08453_c0: fatty-acid-CoA ligase (hexadecenoate transport via vectoral Co-A coupling) | ATP [cytosol] + CoA [cytosol] + H+ [extracellular space] + hexadecenoate [extracellular space] -> PPi [cytosol] + H+ [cytosol] + AMP [cytosol] + Hexadecenoyl-CoA [cytosol] | several | 6.2.1.3 | - | -
rxn08454_c0: fatty-acid-CoA ligase (octadecanoate transport via vectoral Co-A coupling) | ATP [cytosol] + CoA [cytosol] + H+ [extracellular space] + ocdca [extracellular space] -> PPi [cytosol] + 2 H+ [cytosol] + AMP [cytosol] + strcoa [cytosol] | several | 6.2.1.3 | - | -
rxn08455_c0: fatty-acid-CoA ligase (octadecenoate transport via vectoral Co-A coupling) | ATP [cytosol] + CoA [cytosol] + H+ [extracellular space] + octadecenoate [extracellular space] -> PPi [cytosol] + H+ [cytosol] + AMP [cytosol] + Octadecenoyl-CoA [cytosol] | several | 6.2.1.3 | - | -
rxn08456_c0: fatty-acid-CoA ligase (hexanoate transport via vectoral Co-A coupling) | ATP [cytosol] + CoA [cytosol] + H+ [extracellular space] + Hexanoate [extracellular space] -> PPi [cytosol] + 2 H+ [cytosol] + AMP [cytosol] + Hexanoyl-CoA [cytosol] | several | 6.2.1.3 | - | -
rxn08457_c0: fatty-acid-CoA ligase (octanoate transport via vectoral Co-A coupling) | ATP [cytosol] + CoA [cytosol] + H+ [extracellular space] + octanoate [extracellular space] -> PPi [cytosol] + 2 H+ [cytosol] + AMP [cytosol] + Octanoyl-CoA [cytosol] | several | 6.2.1.3 | - | -
rxn09447_c0: fatty-acid--CoA ligase (octadecynoate) | ATP + CoA + octadecynoate -> PPi + AMP + Octadecynoyl-CoA | cytosol | 6.2.1.3 | - | -
rxn09449_c0: acyl-coenzyme A ligase | ATP + CoA + ocdca -> PPi + H+ + AMP + strcoa | cytosol | 6.2.1.3 | - | -
rxn09452_c0: acyl-coenzyme A ligase | ATP + CoA + ddca -> PPi + H+ + AMP + Lauroyl-CoA | cytosol | 6.2.1.3 | - | -
rxn09453_c0: fatty-acid--CoA ligase (decanoate), peroxisomal | ATP + CoA + Decanoate -> PPi + H+ + AMP + Decanoyl-CoA | cytosol | 6.2.1.3 | - | -
rxn09975_c0: 1-octanal dehydrogenase (NAD+) | H2O + NAD + octanal <-> 2 H+ + NADH + octanoate | cytosol | 1.2.1.3, 1.1.1.70 | NZ_CP004387_1_122227_120842 or NZ_CP004387_1_1313440_1312046 or NZ_CP004387_1_1556292_1557737 or NZ_CP004387_1_1605592_1607118 or NZ_CP004387_1_2084304_2082997 or NZ_CP004387_1_773321_771885 | -
rxn09444_c0: octanoyl-CoA ligase | ATP + CoA + octanoate -> PPi + H+ + AMP + Octanoyl-CoA | cytosol | 6.2.1.3 | - | -
rxn19124_c0: fatty aldehyde dehydrogenase | H2O + NAD + 1-Octanal <-> 2 H+ + NADH + octanoate | cytosol | 1.2.1.3, 1.1.1.70 | NZ_CP004387_1_122227_120842 or NZ_CP004387_1_1313440_1312046 or NZ_CP004387_1_1556292_1557737 or NZ_CP004387_1_1605592_1607118 or NZ_CP004387_1_2084304_2082997 or NZ_CP004387_1_773321_771885 | -
rxn10019_c0: fatty-acid--CoA ligase (Iso-C16:1) | ATP + CoA + Fatty acid (Iso-C16:1) <-> PPi + H+ + AMP + Iso-C16:1 CoA | cytosol | 6.2.1.3 | - | -
rxn10020_c0: fatty-acid--CoA ligase (anteiso-C17:1) | ATP + CoA + Fatty acid (Anteiso-C17:1) <-> PPi + H+ + AMP + Anteiso-C17:1 CoA | cytosol | 6.2.1.3 | - | -
rxn10021_c0: fatty-acid--CoA ligase (Iso-C17:1) | ATP + CoA + Fatty acid (Iso-C17:1) <-> PPi + H+ + AMP + Iso-C17:1 CoA | cytosol | 6.2.1.3 | - | -
rxn10404_c0: fatty-acid--CoA ligase (Iso-C14:0) | ATP + CoA + fa1 -> PPi + AMP + Iso-C14:0 CoA | cytosol | 6.2.1.3 | - | -
rxn10405_c0: fatty-acid--CoA ligase (anteiso-C15:0) | ATP + CoA + fa4 -> PPi + AMP + Anteiso-C15:0 CoA | cytosol | 6.2.1.3 | - | -
rxn10406_c0: fatty-acid--CoA ligase (Iso-C15:0) | ATP + CoA + fa3 -> PPi + AMP + Iso-C15:0 CoA | cytosol | 6.2.1.3 | - | -
rxn10407_c0: fatty-acid--CoA ligase (Iso-C16:0) | ATP + CoA + fa6 -> PPi + AMP + Iso-C16:0 CoA | cytosol | 6.2.1.3 | - | -
rxn10409_c0: fatty-acid--CoA ligase (Iso-C17:0) | ATP + CoA + fa11 -> PPi + AMP + Iso-C17:0 CoA | cytosol | 6.2.1.3 | - | -
rxn12282_c0: acyl coa transferase (c18:1(c9)) | ATP + CoA + Oleate -> PPi + H+ + AMP + cis-octadec-9-enoyl-coa | cytosol | 6.2.1.3 | - | -
rxn33160_c0: 3-Butyn-1-al:NAD+ oxidoreductase | H2O + NAD + 3-Butyn-1-al <-> 2 H+ + NADH + 3-Butynoate | cytosol | 1.2.1.3, 1.1.1.70 | NZ_CP004387_1_122227_120842 or NZ_CP004387_1_1313440_1312046 or NZ_CP004387_1_1556292_1557737 or NZ_CP004387_1_1605592_1607118 or NZ_CP004387_1_2084304_2082997 or NZ_CP004387_1_773321_771885 | -

Genes: NZ_CP004387_1_122227_120842, NZ_CP004387_1_1313440_1312046, NZ_CP004387_1_1556292_1557737, NZ_CP004387_1_1605592_1607118, NZ_CP004387_1_2084304_2082997, NZ_CP004387_1_2840648_2839215, NZ_CP004387_1_773321_771885, NZ_CP004387_1_1556280_1557737, NZ_CP004387_1_1313383_1312028